Gordonibacter_pamelaeae_7_10_1_bT_DSM_19378 (opencobra/cobratoolbox): Methionine and cysteine metabolism
Organism: Gordonibacter pamelaeae
11 reactions and 7 genes.

- H2O + S-Adenosyl-L-homocysteine <-> Adenosine + L-homocysteine in the cytosol. adenosylhomocysteinase, encoded by 657308.3.peg.2418.
- O-Acetyl-L-homoserine + Reduced thioredoxin + thiosulfate(2-) <-> H+ + acetate + L-homocysteine + Oxidized thioredoxin + Sulfite in the cytosol. O-Acetyl-L-homoserine acetate-lyase, encoded by 657308.3.peg.683.
- Reduced thioredoxin + thiosulfate(2-) + O-Acetyl-L-serine <-> H+ + acetate + Oxidized thioredoxin + Sulfite + L-cysteine in the cytosol. cysteine synthase (Thiosulfate), encoded by 657308.3.peg.2399.
- L-homocysteine + 5-Methyltetrahydrofolate <-> H+ + 5,6,7,8-Tetrahydrofolate + L-methionine in the cytosol. 5-MethyltetrahydrofolateL-homocysteine S-methyltransferase, encoded by 657308.3.peg.1006.
- H2O + ATP + L-methionine -> phosphate + Diphosphate + S-Adenosyl-L-methionine in the cytosol. methionine adenosyltransferase (EC 2.5.1.6), encoded by 657308.3.peg.1878.
- H2O + L-methionine -> 2-Oxobutanoate + Ammonium + Methanethiol in the cytosol. methionine g lyase (EC 4.4.1.11), no gene assigned.
- O-Acetyl-L-homoserine + Hydrogen sulfide -> H+ + acetate + L-homocysteine in the cytosol. O-acetylhomoserine (thiol)-lyase (EC 2.5.1.49), encoded by 657308.3.peg.683.
- L-homoserine + Succinyl-CoA -> CoA + O-Succinyl-L-homoserine in the cytosol. homoserine O-succinyltransferase (EC 2.3.1.46), encoded by 657308.3.peg.687.
- Hydrogen sulfide + O-Succinyl-L-homoserine -> H+ + L-homocysteine + Succinate in the cytosol. O-succinylhomoserine lyase (H2S), irreversible (EC 2.5.1.-, 2.5.1.48), encoded by 657308.3.peg.683.
- Acetyl-CoA + L-serine -> CoA + O-Acetyl-L-serine in the cytosol. Serine acetyltransferase (EC 2.3.1.30), encoded by 657308.3.peg.278.
- Hydrogen sulfide + O-Acetyl-L-serine -> H+ + acetate + L-cysteine in the cytosol. cysteine synthase (EC 2.5.1.47, 2.5.1.65), encoded by 657308.3.peg.2399.